Membrane Lipid Metabolism in an organism or community that the file does not name
Subsystem of ModelinRefCondition_trp_L_c (bgoli/cbmpy-dev), a genome-scale metabolic model of an organism or community that the file does not name. It holds 3 reactions.
The model file names no subsystems; reactions are grouped by the subsystem or pathway that their identifiers have in BiGG, VMH, KEGG or MetaCyc, so a group may be only a fragment of its pathway.

reaction | equation | compartment | EC | gene rule | PMID
KAS14: beta-ketoacyl-ACP synthase | H+ + Malonyl-[acyl-carrier protein] + Acetyl-ACP → CO2 + Acetoacetyl-ACP + acyl carrier protein | cytosol | 2.3.1.-, 2.3.1.179, 2.3.1.180 | - | -
MCOATA: Malonyl-CoA-ACP transacylase | acyl carrier protein + Malonyl-CoA ⇌ Malonyl-[acyl-carrier protein] + CoA | cytosol | 2.3.1.-, 2.3.1.0, 2.3.1.39 | - | -
KAS15: beta-ketoacyl-ACP synthase (2) | H+ + Malonyl-[acyl-carrier protein] + Acetyl-CoA → CO2 + Acetoacetyl-ACP + CoA | cytosol | 2.3.1.180 | - | -